Butanoate metabolism in Haemophilus influenzae (strain 86-028NP)
Subsystem of Path2Models BMID000000140815, a genome-scale metabolic model of Haemophilus influenzae (strain 86-028NP). It holds 12 reactions and 22 genes.
The model assigns no subsystems; reactions are grouped by the KEGG pathway of their KEGG reaction, so a group may be only a fragment of its pathway. Arrows are two-way because the pipeline did not curate directions.

reaction | equation | compartment | EC | gene rule | PMID
MNXR341_i: Acetyl-CoA:acetyl-CoA C-acetyltransferase | CoA + acetoacetyl-CoA(4-) ⇌ 2 acetyl-CoA(4-) | intracellular | 2.3.1.16, 2.3.1.9 | NTHI0932 | -
MNXR4175_i: Acetyl-CoA:formate C-acetyltransferase | CoA + pyruvate ⇌ acetyl-CoA(4-) + formate | intracellular | 1.97.1.4, 2.3.1.54 | NTHI0269 or NTHI1933 or NTHI1934 or NTHI1935 or MetaCyc_GJ89_256_MONOMER | -
MNXR980_i: Butanoyl-CoA:acetate CoA-transferase | acetyl-CoA(4-) + butyrate ⇌ butanoyl-CoA + acetate | intracellular | 2.8.3.8 | NTHI0934 or NTHI0935 or MetaCyc_GJ89_895_MONOMER or MetaCyc_GJ89_896_MONOMER | -
MNXR2039_i: Butanoate:CoA ligase (AMP-forming) | diphosphate(3-) + AMP + butanoyl-CoA ⇌ CoA + ATP + butyrate | intracellular | 6.2.1.2, 6.2.1.30 | NTHI0934 or NTHI0935 | -
MNXR6304_i: butanal:NADP+ oxidoreductase (CoA-acylating) | H(+) + butanoyl-CoA + NADPH ⇌ butanal + CoA + NADP(+) | intracellular | 1.2.1.10, 1.2.1.57 | - | -
MNXR15352_i: R03544 | H(+) + NADH(2-) + butanal ⇌ butan-1-ol + NAD(+) | intracellular | 1.1.1.- | NTHI0063 | -
MNXR5472_i: R03545 | H(+) + butanal + NADPH ⇌ butan-1-ol + NADP(+) | intracellular | 1.1.1.- | NTHI0063 | -
MNXR4910_i: Succinate-semialdehyde:NADP+ oxidoreductase | 2 H(+) + succinate(2-) + NADPH ⇌ 4-oxobutanoate + H2O + NADP(+) | intracellular | 1.2.1.16, 1.2.1.79 | - | -
MNXR56605_i: pyruvate:ferredoxin 2-oxidoreductase (CoA-acetylating) | H(+) + CO(2) + reduced ferredoxin + acetyl-CoA(4-) ⇌ CoA + oxidized ferredoxin + pyruvate | intracellular | 1.2.7.-, 1.2.7.1 | NTHI0269 or NTHI1933 or NTHI1934 or NTHI1935 | -
MNXR392_i: pyruvate:pyruvate acetaldehydetransferase (decarboxylating) | H(+) + 2 pyruvate ⇌ CO(2) + 2-acetyllactate | intracellular | 2.2.1.6, 4.1.3.18 | NTHI0894 or NTHI1468 or NTHI1469 or MetaCyc_GJ89_859_MONOMER or MetaCyc_GJ89_1368_MONOMER or MetaCyc_GJ89_1369_MONOMER | -
MNXR35686_i: Succinate:ubiquinone oxidoreductase | succinate(2-) + Ubiquinone ⇌ Ubiquinol + fumarate(2-) | intracellular | 1.3.5.1 | NTHI0998 or NTHI0999 or NTHI1000 or NTHI1002 | -
MNXR154_i: (3R)-3-Hydroxybutanoyl-CoA hydro-lyase | H2O + crotonoyl-CoA(4-) ⇌ (R)-3-hydroxybutanoyl-CoA(4-) | intracellular | 1.1.1.36, 4.2.1.55 | MetaCyc_GJ89_1084_MONOMER | -